Porphyrin and chlorophyll metabolism in Clostridium sp. CAG:245
Subsystem of 1262784.0 (lanl/friendlyNets), a genome-scale metabolic model of Clostridium sp. CAG:245. It holds 15 reactions and 1 gene.
The model file names no subsystems; reactions are grouped by the subsystem or pathway that their identifiers have in BiGG, VMH, KEGG or MetaCyc, so a group may be only a fragment of its pathway.

1. L-Glutamate:tRNA(Glu) ligase (AMP-forming) (rxn06937_c0), EC 6.1.1.17, 6.1.1.24
   tRNA-Glu + ATP + L-Glutamate -> L-Glutamyl-tRNA-Glu + PPi + AMP + H+  (cytosol)
   Genes: CDA58487.1 or CDA58487.1

2. 5-aminolevulinate hydro-lyase (adding 5-aminolevulinate and cyclizing; porphobilinogen-forming) (rxn00029_c0), EC 4.2.1.24
   2 5-Aminolevulinate -> 2 H2O + H+ + Porphobilinogen  (cytosol)

3. porphobilinogen:(4-[2-carboxyethyl]-3-[carboxymethyl]pyrrol-2-yl)methyltransferase (hydrolysing) (rxn00060_c0), EC 2.5.1.61, 4.3.1.8
   4 Porphobilinogen + H2O -> Hydroxymethylbilane + 4 NH3  (cytosol)

4. Hydroxymethylbilane hydro-lyase(cyclizing) (rxn02264_c0), EC 4.2.1.75
   Hydroxymethylbilane -> UroporphyrinogenIII + H2O  (cytosol)

5. S-Adenosyl-L-methionine:uroporphyrin-III C-methyltransferase (rxn02287_c0), EC 2.1.1.107
   2 S-Adenosyl-L-methionine + UroporphyrinogenIII -> 2 S-Adenosyl-homocysteine + H+ + Precorrin 2  (cytosol)

6. S-Adenosyl-L-methionine:uroporphyrin-III C-methyltransferase (rxn02774_c0), EC 1.3.1.76
   Precorrin 2 + NAD -> Sirohydrochlorin + NADH + 2 H+  (cytosol)

7. S-Adenosyl-L-methionine:uroporphyrin-III C-methyltransferase (rxn02056_c0), EC 4.99.1.4
   Sirohydrochlorin + Fe2+ -> 2 H+ + Siroheme  (cytosol)

8. ATP:cobinamide Cobeta-adenosyltransferase (rxn05029_c0), EC 2.5.1.17
   ATP + H+ + Cobinamide -> Triphosphate + Adenosyl cobinamide  (cytosol)

9. Adenosyl cobinamide kinase (rxn03536_c0), EC 2.7.1.156
   Adenosyl cobinamide + ATP -> Adenosyl cobinamide phosphate + ADP + H+  (cytosol)

10. Adenosyl cobinamide phosphate guanyltransferase (rxn03537_c0), EC 2.7.7.62
   GTP + Adenosyl cobinamide phosphate -> Adenosylcobinamide-GDP + PPi + H+  (cytosol)

11. Adenosylcobalamin 5'-phosphate synthase (rxn03538_c0), EC 2.7.8.26
   alpha-Ribazole + Adenosylcobinamide-GDP -> H+ + GMP + Calomide  (cytosol)

12. rxn04413 (rxn04413_c0), EC 2.7.1.156
   GTP + Adenosyl cobinamide -> GDP + H+ + Adenosyl cobinamide phosphate  (cytosol)

13. Nicotinate-nucleotide:dimethylbenzimidazole phospho-D-ribosyltransferase (rxn02897_c0), EC 2.4.2.21
   Nicotinate ribonucleotide + Dimethylbenzimidazole -> H+ + Niacin + alpha-Ribazole 5'-phosphate  (cytosol)

14. alpha-ribazole 5-phosphate phosphatase (rxn03150_c0), EC 3.1.3.73
   alpha-Ribazole 5'-phosphate + H2O -> alpha-Ribazole + Phosphate  (cytosol)

15. 7(1)-hydroxychlorophyll-a:NADP+ oxidoreductase (rxn15940_c0), EC 1.1.1.294
   7(1)-Hydroxychlorophyll a + NADP -> Chlorophyll b + NADPH + H+  (cytosol)